Sphingolipid metabolism - Mycoplasmoides gallisepticum WI01_2001.043-13-2P
KEGG pathway mgw00600
Organism: Mycoplasmoides gallisepticum WI01_2001.043-13-2P (Prokaryotes > Bacteria > Mycoplasmatota > Mycoplasmoides)
Projected from a reference pathway through KEGG orthologs, so not all of it need apply to this organism.
Class: Metabolism > Lipid metabolism

## Reactions
- GM4 => Galactosylceramide. Galactosylceramide + N-Acetylneuraminate <=> GM4 + H2O (R04018, EC 3.2.1.18). Catalysed by sialidase-1: HFMG01WIA_4237.
- GM3 => Lactosylceramide. Lactosylceramide + N-Acetylneuraminate <=> GM3 + H2O (R03491, EC 3.2.1.18). Catalysed by sialidase-1: HFMG01WIA_4237.
